Cardiolipin Biosynthesis CL(18:1(9Z)/18:0/18:2(9Z,12Z)/18:4(6Z,9Z,12Z,15Z)) (SMP0214467)

Organism: Homo sapiens
Category: Metabolic

Summary:
Cardiolipin (CL) is an important component of the inner mitochondrial membrane where it constitutes about 20% of the total lipid composition. It is essential for the optimal function of numerous enzymes that are involved in mitochondrial energy metabolism (Wikipedia). Cardiolipin biosynthesis occurs mainly in the mitochondria, but there also exists an alternative synthesis route for CDP-diacylglycerol that takes place in the endoplasmic reticulum. This second route may supplement this pathway. All membrane-localized enzymes are coloured dark green in the image. First, dihydroxyacetone phosphate (or glycerone phosphate) from glycolysis is used by the cytosolic enzyme glycerol-3-phosphate dehydrogenase [NAD(+)] to synthesize sn-glycerol 3-phosphate. Second, the mitochondrial outer membrane enzyme glycerol-3-phosphate acyltransferase esterifies an acyl-group to the sn-1 position of sn-glycerol 3-phosphate to form 1-acyl-sn-glycerol 3-phosphate (lysophosphatidic acid or LPA). Third, the enzyme 1-acyl-sn-glycerol-3-phosphate acyltransferase converts LPA into phosphatidic acid (PA or 1,2-diacyl-sn-glycerol 3-phosphate) by esterifying an acyl-group to the sn-2 position of the glycerol backbone. PA is then transferred to the inner mitochondrial membrane to continue cardiolipin synthesis. Fourth, magnesium-dependent phosphatidate cytidylyltransferase catalyzes the conversion of PA into CDP-diacylglycerol. Fifth, CDP-diacylglycerol--glycerol-3-phosphate 3-phosphatidyltransferase synthesizes phosphatidylglycerophosphate (PGP). Sixth, phosphatidylglycerophosphatase and protein-tyrosine phosphatase dephosphorylates PGP to form phosphatidylglycerol (PG). Last, cardiolipin synthase catalyzes the synthesis of cardiolipin by transferring a phosphatidyl group from a second CDP-diacylglycerol to PG. It requires a divalent metal cation cofactor.

Reactions among these elements:
1. Dihydroxyacetone phosphate + NADH => Glycerol 3-phosphate + NAD; catalyst: Glycerol-3-phosphate dehydrogenase [NAD(+)], cytoplasmic (GPD1)
2. Oleoyl-CoA + Glycerol 3-phosphate => Coenzyme A + LysoPA(18:1(9Z)/0:0); catalyst: Glycerol-3-phosphate acyltransferase (GPAM), glycerol-3-phosphate acyltransferase
3. LysoPA(18:1(9Z)/0:0) + Stearoyl-CoA => PA(18:1(9Z)/18:0) + Coenzyme A; catalyst: 1-Acyl-sn-glycerol-3-phosphate acyltransferase epsilon (AGPAT5)
4. Cytidine triphosphate + PA(18:1(9Z)/18:0) => Pyrophosphate + CDP-DG(18:1(9Z)/18:0); catalyst: Phosphatidate cytidylyltransferase 2 (CDS2)
5. CDP-DG(18:1(9Z)/18:0) + Glycerol 3-phosphate => PGP(18:1(9Z)/18:0) + Cytidine monophosphate; catalyst: CDP-diacylglycerol--glycerol-3-phosphate 3-phosphatidyltransferase, mitochondrial (PGS1)

Proteins:
Glycerol-3-phosphate dehydrogenase [NAD(+)], cytoplasmic (GPD1, P21695); 1-Acyl-sn-glycerol-3-phosphate acyltransferase epsilon (AGPAT5, Q9NUQ2); Phosphatidate cytidylyltransferase 2 (CDS2, O95674); CDP-diacylglycerol--glycerol-3-phosphate 3-phosphatidyltransferase, mitochondrial (PGS1, Q32NB8); Phosphatidylglycerophosphatase and protein-tyrosine phosphatase 1 (PTPMT1, Q8WUK0); Cardiolipin synthase (CRLS1, Q9UJA2); Glycerol-3-phosphate acyltransferase

Genes in the diagram:
GPAM

Metabolites:
CDP-DG(18:1(9Z)/18:0); Coenzyme A; Cytidine monophosphate; Cytidine triphosphate; Dihydroxyacetone phosphate; Glycerol 3-phosphate; Hydrogen Ion; LysoPA(18:1(9Z)/0:0); NAD; NADH; Oleoyl-CoA; PA(18:1(9Z)/18:0); PG(16:0/16:0); PGP(18:1(9Z)/18:0); Phosphate; Pyrophosphate; Stearoyl-CoA; Water

References:
PMID 16678169, PMID 21173190, PMID 22409430, PMID 18238778, PMID 24549054, PMID 7772607, PMID 14702039, PMID 17974005